Histidine metabolism in Staphylococcus aureus M0408
Subsystem of AGORA2 Staphylococcus aureus M0408, a genome-scale metabolic model of Staphylococcus aureus M0408, version 2.01. It holds 17 reactions and 17 genes.

1. ATP phosphoribosyltransferase (ATPPRT), EC 2.4.2.17
   ATP + 5-Phospho-alpha-D-ribose 1-diphosphate => Diphosphate + 1-(5-Phosphoribosyl)-ATP  (cytosol)
   Genes: 1157028.3.772_2.peg or 1157028.3.773_1.peg
   MetaNetX MNXR68424

2. phosphoribosyl-ATP pyrophosphatase (PRATPP), EC 3.6.1.31
   H2O + 1-(5-Phosphoribosyl)-ATP => H+ + Diphosphate + 1-(5-Phosphoribosyl)-AMP  (cytosol)
   Genes: 1157028.3.780_5_4.peg
   MetaNetX MNXR4426

3. phosphoribosyl-AMP cyclohydrolase (PRAMPC), EC 3.5.4.19
   H2O + 1-(5-Phosphoribosyl)-AMP => 1-(5-Phosphoribosyl)-5-[(5-phosphoribosylamino)methylideneamino]imidazole-4-carboxamide  (cytosol)
   Genes: 1157028.3.780_5_4.peg
   MetaNetX MNXR4424

4. 1-(5-phosphoribosyl)-5-[(5-phosphoribosylamino)methylideneamino)imidazole-4-carboxamide isomerase (PRMICI), EC 5.3.1.16
   1-(5-Phosphoribosyl)-5-[(5-phosphoribosylamino)methylideneamino]imidazole-4-carboxamide <=> 5-[(5-phospho-1-deoxyribulos-1-ylamino)methylideneamino]-1-(5-phosphoribosyl)imidazole-4-carboxamide  (cytosol)
   Genes: 1157028.3.778_6.peg
   MetaNetX MNXR4439

5. Imidazole-glycerol-3-phosphate synthase (IG3PS), EC 2.4.2.-
   L-glutamine + 5-[(5-phospho-1-deoxyribulos-1-ylamino)methylideneamino]-1-(5-phosphoribosyl)imidazole-4-carboxamide => 5-Amino-1-(5-Phospho-D-ribosyl)imidazole-4-carboxamide + D-erythro-1-(Imidazol-4-yl)glycerol 3-phosphate + L-glutamate + H+  (cytosol)
   Genes: 1157028.3.777_7.peg
   MetaNetX MNXR31741

6. imidazoleglycerol-phosphate dehydratase (IGPDH), EC 4.2.1.19
   D-erythro-1-(Imidazol-4-yl)glycerol 3-phosphate => H2O + 3-(Imidazol-4-yl)-2-oxopropyl phosphate  (cytosol)
   Genes: 1157028.3.776_8.peg
   MetaNetX MNXR3090

7. Histidinol-phosphate aminotransferase (EC 2.6.1.9) (HSTPTr)
   2-Oxoglutarate + L-Histidinol phosphate <=> L-glutamate + 3-(Imidazol-4-yl)-2-oxopropyl phosphate  (cytosol)
   Genes: SYY_RS16430 and SYY_RS08015
   MetaNetX MNXR31722

8. histidinol-phosphatase (HISTP), EC 3.1.3.15
   H2O + L-Histidinol phosphate => L-Histidinol + phosphate  (cytosol)
   MetaNetX MNXR2969

9. histidinol dehydrogenase (HISTD), EC 1.1.1.23
   H2O + L-Histidinol + 2 NAD+ => 3 H+ + L-histidine + 2 NADH  (cytosol)
   Genes: 1157028.3.774_15.peg
   MetaNetX MNXR2968

10. Histidase (HISD), EC 4.3.1.3
   L-histidine => Ammonium + Urocanate  (cytosol)
   Genes: SYY_RS07785
   MetaNetX MNXR83116

11. Urocanase (URCN), EC 4.2.1.49
   H2O + Urocanate => 4-Imidazolone-5-propanoate  (cytosol)
   Genes: SYY_RS05565
   KEGG R02914; MetaNetX MNXR105150

12. Imidazolonepropionase (IZPN), EC 3.5.2.7
   4-Imidazolone-5-propanoate + H2O => N-Formimidoyl-L-glutamate + H+  (cytosol)
   Genes: SYY_RS05560
   Rhea 23663; KEGG R02288; MetaNetX MNXR100896

13. formimidoylglutamase (FGLU), EC 3.5.3.8
   N-Formimidoyl-L-glutamate + H2O + H+ => Formamide + L-glutamate  (cytosol)
   Genes: SYY_RS05580
   MetaNetX MNXR33152

14. L-histidinol:NAD+ oxidoreductase (HISTDOX)
   L-Histidinol + NAD+ <=> H+ + L-Histidinal + NADH  (cytosol)
   Genes: SYY_RS08010
   MetaNetX MNXR58251

15. L-histidinal:NAD+ oxidoreductase (HISTLOX)
   H2O + L-Histidinal + NAD+ => 2 H+ + L-histidine + NADH  (cytosol)
   Genes: SYY_RS08010
   MetaNetX MNXR59227

16. Imidazole Acetaldeyde Dehydrogenase (IMACTD), EC 1.2.1.3
   H2O + imidazole-4-acetaldehyde + NAD+ => 2 H+ + imidazol-4-ylacetate + NADH  (cytosol)
   Genes: SYY_RS10235 or SYY_RS04545
   Rhea 31062; KEGG R04065; MetaNetX MNXR95745

17. iad[c] amidohydrolase (INHINDH), EC 3.5.1.4
   H2O + Indole-3-acetamide => indole-3-acetate + Ammonium  (cytosol)
   Genes: SYY_RS09800
   MetaNetX MNXR81679

Genes: 1157028.3.772_2.peg, 1157028.3.773_1.peg, SYY_RS05580, SYY_RS07785, 1157028.3.774_15.peg, SYY_RS08010, SYY_RS16430, SYY_RS08015, 1157028.3.777_7.peg, 1157028.3.776_8.peg, SYY_RS10235, SYY_RS04545, SYY_RS09800, SYY_RS05560, 1157028.3.780_5_4.peg, 1157028.3.778_6.peg, SYY_RS05565